Folate Metabolism in an organism or community that the file does not name
Subsystem of GCF_900116735.1 (pascalaldo/bigg_models_data), a genome-scale metabolic model of an organism or community that the file does not name. It holds 6 reactions and 5 genes.
The model file names no subsystems; reactions are grouped by the subsystem or pathway that their identifiers have in BiGG, VMH, KEGG or MetaCyc, so a group may be only a fragment of its pathway.

reaction | equation | compartment | EC | gene rule | PMID
FOLR2: Folate reductase | Folate + NADPH + H+ → 7,8-Dihydrofolate + NADP+ | cytosol | 1.5.1.3 | CLOINNGCF_900116735_11845 | -
FTHFLi: Formate-tetrahydrofolate ligase | ATP + Formate + 5,6,7,8-Tetrahydrofolate → 10-Formyltetrahydrofolate + ADP + Phosphate | cytosol | 6.3.4.3 | CLOINNGCF_900116735_07210 or CLOINNGCF_900116735_17530 | -
MTHFC: Methenyltetrahydrofolate cyclohydrolase | H2O + 5,10-Methenyltetrahydrofolate ⇌ 10-Formyltetrahydrofolate + H+ | cytosol | 1.5.1.15, 3.5.4.9 | CLOINNGCF_900116735_07210 or CLOINNGCF_900116735_17530 | -
GCALDD: Glycolaldehyde dehydrogenase | Glycolaldehyde + H2O + NAD+ → Glycolate + 2 H+ + NADH | cytosol | 1.2.1.21 | CLOINNGCF_900116735_03405 | -
MTHFD: Methylenetetrahydrofolate dehydrogenase (NADP) | 5,10-Methylenetetrahydrofolate + NADP+ ⇌ 5,10-Methenyltetrahydrofolate + NADPH | cytosol | 1.5.1.5 | CLOINNGCF_900116735_07210 | -
MTHFR3: 5 10 methylenetetrahydrofolatereductase  NADPH | 2 H+ + 5,10-Methylenetetrahydrofolate + NADPH → 5-Methyltetrahydrofolate + NADP+ | cytosol | 1.5.1.20 | CLOINNGCF_900116735_04275 | -

Genes: CLOINNGCF_900116735_11845, CLOINNGCF_900116735_07210, CLOINNGCF_900116735_17530, CLOINNGCF_900116735_03405, CLOINNGCF_900116735_04275